Pathway: Flagellar assembly - Arthrobacter sp. ATA002
KEGG pathway arta02040
Organism: Arthrobacter sp. ATA002 (Prokaryotes > Bacteria > Actinomycetota > Arthrobacter)
Projected from a reference pathway through KEGG orthologs, so not all of it need apply to this organism.
Only part of this genome's gene assignments is listed here.
Class: Cellular Processes > Cell motility

Genes:
* flgC (OL239_18310): flagellar basal-body rod protein FlgC [K02388]
* flgK (OL239_18360): flagellar hook-associated protein 1 [K02396]
* flgL (OL239_18365): flagellar hook-associated protein 3 FlgL [K02397]
* fliE (OL239_18305): flagellar hook-basal body complex protein FliE [K02408]
* fliF (OL239_18300): flagellar M-ring protein FliF [K02409]
* fliG (OL239_18295): flagellar motor switch protein FliG [K02410]
* OL239_18290: FliH/SctL family protein [K02411]
* fliN (OL239_18240): flagellar motor switch protein FliN [K02417]
* fliP (OL239_18230): flagellar biosynthesis protein FliP [K02419]
* fliQ (OL239_18225): flagellar biosynthesis protein FliQ [K02420]
* fliS (OL239_18325): flagellar secretion chaperone FliS [K02422]
